Glycerophospholipid metabolism in an organism or community that the file does not name
Subsystem of GCF_900478325.1 (allons42/eBiota), a genome-scale metabolic model of an organism or community that the file does not name. It holds 126 reactions and 14 genes.
The model file names no subsystems; reactions are grouped by the subsystem or pathway that their identifiers have in BiGG, VMH, KEGG or MetaCyc, so a group may be only a fragment of its pathway.

1. Acyl-(acyl carrier protein):phosphate acyltransferase (C12:0)
   Dodecanoyl-ACP (n-C12:0ACP) + H+ + Phosphate => Acyl carrier protein + Dodecanoly-phosphate (n-C12:0)  (cytosol)
   Genes: WP_005544465.1

2. Acyl-phosphate:glycerol-3-phosphate acyltransferase (C12:0)
   Dodecanoly-phosphate (n-C12:0) + Glycerol 3-phosphate => 1-dodecanoyl-sn-glycerol 3-phosphate + H+ + Phosphate  (cytosol)
   Genes: WP_032826874.1

3. 1-tetradecanoyl-sn-glycerol 3-phosphate O-acyltransferase (n-C12:0), EC 2.3.1.51
   1-dodecanoyl-sn-glycerol 3-phosphate + Dodecanoyl-ACP (n-C12:0ACP) => Acyl carrier protein + 1,2-didodecanoyl-sn-glycerol 3-phosphate  (cytosol)
   Genes: WP_105880776.1

4. CDP-diacylglycerol synthetase (n-C12:0), EC 2.7.7.41
   CTP + H+ + 1,2-didodecanoyl-sn-glycerol 3-phosphate => CDP-1,2-didodecanoylglycerol + Diphosphate  (cytosol)
   Genes: WP_005690573.1

5. Phosphatidylglycerol synthase (n-C12:0), EC 2.7.8.5
   CDP-1,2-didodecanoylglycerol + Glycerol 3-phosphate => CMP + H+ + Phosphatidylglycerophosphate (didodecanoyl, n-C12:0)  (cytosol)
   Genes: WP_005649617.1

6. Phosphatidylglycerol phosphate phosphatase (n-C14:0), EC 3.1.3.27
   H2O + Phosphatidylglycerophosphate (didodecanoyl, n-C12:0) => Phosphatidylglycerol (didodecanoyl, n-C12:0) + Phosphate  (cytosol)
   Genes: WP_005650347.1 or WP_011271925.1

7. Phosphatidylserine syntase (n-C12:0), EC 2.7.8.8
   CDP-1,2-didodecanoylglycerol + L-Serine => CMP + H+ + Phosphatidylserine (didodecanoyl, n-C12:0)  (cytosol)
   Genes: WP_005686888.1

8. Phosphatidylserine decarboxylase (n-C12:0), EC 4.1.1.65
   H+ + Phosphatidylserine (didodecanoyl, n-C12:0) => CO2 + Phosphatidylethanolamine (didodecanoyl, n-C12:0)  (cytosol)
   Genes: WP_005660859.1

9. Phosphatidate phosphatase (n-C12:0)
   H2O + 1,2-didodecanoyl-sn-glycerol 3-phosphate => 1,2-Diacyl-sn-glycerol (didodecanoyl, n-C12:0) + Phosphate  (cytosol)
   Genes: WP_011271925.1

10. Diacylglycerol kinase (n-C12:0)
   1,2-Diacyl-sn-glycerol (didodecanoyl, n-C12:0) + ATP => ADP + H+ + 1,2-didodecanoyl-sn-glycerol 3-phosphate  (cytosol)
   Genes: WP_005632174.1

11. Acyl-(acyl carrier protein):phosphate acyltransferase (C14:0)
   H+ + Myristoyl-ACP (n-C14:0ACP) + Phosphate => Acyl carrier protein + Tetradecanoyl-phosphate (n-C14:0)  (cytosol)
   Genes: WP_005544465.1

12. Acyl-phosphate:glycerol-3-phosphate acyltransferase (C14:0)
   Glycerol 3-phosphate + Tetradecanoyl-phosphate (n-C14:0) => 1-tetradecanoyl-sn-glycerol 3-phosphate + H+ + Phosphate  (cytosol)
   Genes: WP_032826874.1

13. 1-tetradecanoyl-sn-glycerol 3-phosphate O-acyltransferase (n-C14:0), EC 2.3.1.51
   1-tetradecanoyl-sn-glycerol 3-phosphate + Myristoyl-ACP (n-C14:0ACP) => Acyl carrier protein + 1,2-ditetradecanoyl-sn-glycerol 3-phosphate  (cytosol)
   Genes: WP_105880776.1

14. CDP-diacylglycerol synthetase (n-C14:0), EC 2.7.7.41
   CTP + H+ + 1,2-ditetradecanoyl-sn-glycerol 3-phosphate => CDP-1,2-ditetradecanoylglycerol + Diphosphate  (cytosol)
   Genes: WP_005690573.1

15. Phosphatidylglycerol synthase (n-C14:0)
   CDP-1,2-ditetradecanoylglycerol + Glycerol 3-phosphate => CMP + H+ + Phosphatidylglycerophosphate (ditetradecanoyl, n-C14:0)  (cytosol)
   Genes: WP_005649617.1

16. Phosphatidylglycerol phosphate phosphatase (n-C14:0)
   H2O + Phosphatidylglycerophosphate (ditetradecanoyl, n-C14:0) => Phosphatidylglycerol (ditetradecanoyl, n-C14:0) + Phosphate  (cytosol)
   Genes: WP_005650347.1 or WP_011271925.1

17. Phosphatidylserine syntase (n-C14:0)
   CDP-1,2-ditetradecanoylglycerol + L-Serine => CMP + H+ + Phosphatidylserine (ditetradecanoyl, n-C14:0)  (cytosol)
   Genes: WP_005686888.1

18. Phosphatidylserine decarboxylase (n-C14:0)
   H+ + Phosphatidylserine (ditetradecanoyl, n-C14:0) => CO2 + Phosphatidylethanolamine (ditetradecanoyl, n-C14:0)  (cytosol)
   Genes: WP_005660859.1

19. Phosphatidate phosphatase (n-C14:0)
   H2O + 1,2-ditetradecanoyl-sn-glycerol 3-phosphate => 1,2-Diacyl-sn-glycerol (ditetradecanoyl, n-C14:0) + Phosphate  (cytosol)
   Genes: WP_011271925.1

20. Diacylglycerol kinase (n-C14:0)
   1,2-Diacyl-sn-glycerol (ditetradecanoyl, n-C14:0) + ATP => ADP + H+ + 1,2-ditetradecanoyl-sn-glycerol 3-phosphate  (cytosol)
   Genes: WP_005632174.1

21. Acyl-(acyl carrier protein):phosphate acyltransferase (C14:1)
   H+ + Phosphate + Cis-tetradec-7-enoyl-[acyl-carrier protein] (n-C14:1) => Acyl carrier protein + Tetradecanoyl-phosphate (n-C14:1)  (cytosol)
   Genes: WP_005544465.1

22. Acyl-phosphate:glycerol-3-phosphate acyltransferase (C14:1)
   Glycerol 3-phosphate + Tetradecanoyl-phosphate (n-C14:1) => 1-tetradec-7-enoyl-sn-glycerol 3-phosphate + H+ + Phosphate  (cytosol)
   Genes: WP_032826874.1

23. 1-tetradec-7-enoyl-sn-glycerol 3-phosphate O-acyltransferase (n-C14:1), EC 2.3.1.51
   1-tetradec-7-enoyl-sn-glycerol 3-phosphate + Cis-tetradec-7-enoyl-[acyl-carrier protein] (n-C14:1) => Acyl carrier protein + 1,2-ditetradec-7-enoyl-sn-glycerol 3-phosphate  (cytosol)
   Genes: WP_105880776.1

24. CDP-diacylglycerol synthetase (n-C14:1), EC 2.7.7.41
   CTP + H+ + 1,2-ditetradec-7-enoyl-sn-glycerol 3-phosphate => CDP-1,2-ditetradec-7-enoylglycerol + Diphosphate  (cytosol)
   Genes: WP_005690573.1

25. Phosphatidylglycerol synthase (n-C14:1)
   CDP-1,2-ditetradec-7-enoylglycerol + Glycerol 3-phosphate => CMP + H+ + Phosphatidylglycerophosphate (ditetradec-7-enoyl, n-C14:1)  (cytosol)
   Genes: WP_005649617.1

26. Phosphatidylglycerol phosphate phosphatase (n-C14:1)
   H2O + Phosphatidylglycerophosphate (ditetradec-7-enoyl, n-C14:1) => Phosphatidylglycerol (ditetradec-7-enoyl, n-C14:1) + Phosphate  (cytosol)
   Genes: WP_005650347.1 or WP_011271925.1

27. Phosphatidylserine syntase (n-C14:1)
   CDP-1,2-ditetradec-7-enoylglycerol + L-Serine => CMP + H+ + Phosphatidylserine (ditetradec-7-enoyl, n-C14:1)  (cytosol)
   Genes: WP_005686888.1

28. Phosphatidylserine decarboxylase (n-C14:1)
   H+ + Phosphatidylserine (ditetradec-7-enoyl, n-C14:1) => CO2 + Phosphatidylethanolamine (ditetradec-7-enoyl, n-C14:1)  (cytosol)
   Genes: WP_005660859.1

29. Phosphatidate phosphatase (n-C14:1)
   H2O + 1,2-ditetradec-7-enoyl-sn-glycerol 3-phosphate => 1,2-Diacyl-sn-glycerol (ditetradec-7-enoyl, n-C14:1) + Phosphate  (cytosol)
   Genes: WP_011271925.1

30. Diacylglycerol kinase (n-C14:1)
   1,2-Diacyl-sn-glycerol (ditetradec-7-enoyl, n-C14:1) + ATP => ADP + H+ + 1,2-ditetradec-7-enoyl-sn-glycerol 3-phosphate  (cytosol)
   Genes: WP_005632174.1

31. Acyl-(acyl carrier protein):phosphate acyltransferase (C16:0)
   H+ + Palmitoyl-ACP (n-C16:0ACP) + Phosphate => Acyl carrier protein + Hexadecanoyl-phosphate (n-C16:0)  (cytosol)
   Genes: WP_005544465.1

32. Acyl-phosphate:glycerol-3-phosphate acyltransferase (C16:0)
   Glycerol 3-phosphate + Hexadecanoyl-phosphate (n-C16:0) => 1-hexadecanoyl-sn-glycerol 3-phosphate + H+ + Phosphate  (cytosol)
   Genes: WP_032826874.1

33. 1-hexadecanoyl-sn-glycerol 3-phosphate O-acyltransferase (n-C16:0), EC 2.3.1.51
   1-hexadecanoyl-sn-glycerol 3-phosphate + Palmitoyl-ACP (n-C16:0ACP) => Acyl carrier protein + 1,2-dihexadecanoyl-sn-glycerol 3-phosphate  (cytosol)
   Genes: WP_105880776.1

34. CDP-diacylglycerol synthetase (n-C16:0), EC 2.7.7.41
   CTP + H+ + 1,2-dihexadecanoyl-sn-glycerol 3-phosphate => CDP-1,2-dihexadecanoylglycerol + Diphosphate  (cytosol)
   Genes: WP_005690573.1

35. Phosphatidylglycerol synthase (n-C16:0), EC 2.7.8.5
   CDP-1,2-dihexadecanoylglycerol + Glycerol 3-phosphate => CMP + H+ + Phosphatidylglycerophosphate (dihexadecanoyl, n-C16:0)  (cytosol)
   Genes: WP_005649617.1

36. Phosphatidylglycerol phosphate phosphatase (n-C16:0), EC 3.1.3.27
   H2O + Phosphatidylglycerophosphate (dihexadecanoyl, n-C16:0) => Phosphatidylglycerol (dihexadecanoyl, n-C16:0) + Phosphate  (cytosol)
   Genes: WP_005650347.1 or WP_011271925.1

37. Phosphatidylserine syntase (n-C16:0), EC 2.7.8.8
   CDP-1,2-dihexadecanoylglycerol + L-Serine => CMP + H+ + Phosphatidylserine (dihexadecanoyl, n-C16:0)  (cytosol)
   Genes: WP_005686888.1

38. Phosphatidylserine decarboxylase (n-C16:0), EC 4.1.1.65
   H+ + Phosphatidylserine (dihexadecanoyl, n-C16:0) => CO2 + Phosphatidylethanolamine (dihexadecanoyl, n-C16:0)  (cytosol)
   Genes: WP_005660859.1

39. Phosphatidate phosphatase (n-C16:0), EC 3.1.3.4
   H2O + 1,2-dihexadecanoyl-sn-glycerol 3-phosphate => 1,2-Diacyl-sn-glycerol (dihexadecanoyl, n-C16:0) + Phosphate  (cytosol)
   Genes: WP_011271925.1

40. Diacylglycerol kinase (n-C16:0), EC 2.7.1.107
   1,2-Diacyl-sn-glycerol (dihexadecanoyl, n-C16:0) + ATP => ADP + H+ + 1,2-dihexadecanoyl-sn-glycerol 3-phosphate  (cytosol)
   Genes: WP_005632174.1

41. Acyl-(acyl carrier protein):phosphate acyltransferase (C16:1)
   H+ + Cis-hexadec-9-enoyl-[acyl-carrier protein] (n-C16:1) + Phosphate => Acyl carrier protein + Hexadecanoyl-phosphate (n-C16:1)  (cytosol)
   Genes: WP_005544465.1

42. Acyl-phosphate:glycerol-3-phosphate acyltransferase (C16:1)
   Glycerol 3-phosphate + Hexadecanoyl-phosphate (n-C16:1) => 1-hexadec-9-enoyl-sn-glycerol 3-phosphate + H+ + Phosphate  (cytosol)
   Genes: WP_032826874.1

43. 1-hexadec-7-enoyl-sn-glycerol 3-phosphate O-acyltransferase (n-C16:1), EC 2.3.1.51
   1-hexadec-9-enoyl-sn-glycerol 3-phosphate + Cis-hexadec-9-enoyl-[acyl-carrier protein] (n-C16:1) => Acyl carrier protein + 1,2-dihexadec-9-enoyl-sn-glycerol 3-phosphate  (cytosol)
   Genes: WP_105880776.1

44. CDP-diacylglycerol synthetase (n-C16:1), EC 2.7.7.41
   CTP + H+ + 1,2-dihexadec-9-enoyl-sn-glycerol 3-phosphate => CDP-1,2-dihexadec-9-enoylglycerol + Diphosphate  (cytosol)
   Genes: WP_005690573.1

45. Phosphatidylglycerol synthase (n-C16:1), EC 2.7.8.5
   CDP-1,2-dihexadec-9-enoylglycerol + Glycerol 3-phosphate => CMP + H+ + Phosphatidylglycerophosphate (dihexadec-9-enoyl, n-C16:1)  (cytosol)
   Genes: WP_005649617.1

46. Phosphatidylglycerol phosphate phosphatase (n-C16:1), EC 3.1.3.27
   H2O + Phosphatidylglycerophosphate (dihexadec-9-enoyl, n-C16:1) => Phosphatidylglycerol (dihexadec-9-enoyl, n-C16:1) + Phosphate  (cytosol)
   Genes: WP_005650347.1 or WP_011271925.1

47. Phosphatidylserine syntase (n-C16:1), EC 2.7.8.8
   CDP-1,2-dihexadec-9-enoylglycerol + L-Serine => CMP + H+ + Phosphatidylserine (dihexadec-9-enoyl, n-C16:1)  (cytosol)
   Genes: WP_005686888.1

48. Phosphatidylserine decarboxylase (n-C16:1), EC 4.1.1.65
   H+ + Phosphatidylserine (dihexadec-9-enoyl, n-C16:1) => CO2 + Phosphatidylethanolamine (dihexadec-9enoyl, n-C16:1)  (cytosol)
   Genes: WP_005660859.1

49. Phosphatidate phosphatase (n-C16:1)
   H2O + 1,2-dihexadec-9-enoyl-sn-glycerol 3-phosphate => 1,2-Diacyl-sn-glycerol (dihexadec-9-enoyl, n-C16:1) + Phosphate  (cytosol)
   Genes: WP_011271925.1

50. Diacylglycerol kinase (n-C16:1)
   1,2-Diacyl-sn-glycerol (dihexadec-9-enoyl, n-C16:1) + ATP => ADP + H+ + 1,2-dihexadec-9-enoyl-sn-glycerol 3-phosphate  (cytosol)
   Genes: WP_005632174.1

51. Acyl-(acyl carrier protein):phosphate acyltransferase (C18:0)
   H+ + Octadecanoyl-ACP (n-C18:0ACP) + Phosphate => Acyl carrier protein + Octadecanoyl-phosphate (n-C18:0)  (cytosol)
   Genes: WP_005544465.1

52. Acyl-phosphate:glycerol-3-phosphate acyltransferase (C18:0)
   Glycerol 3-phosphate + Octadecanoyl-phosphate (n-C18:0) => 1-octadecanoyl-sn-glycerol 3-phosphate + H+ + Phosphate  (cytosol)
   Genes: WP_032826874.1

53. 1-octadecanoyl-sn-glycerol 3-phosphate O-acyltransferase (n-C18:0), EC 2.3.1.51
   1-octadecanoyl-sn-glycerol 3-phosphate + Octadecanoyl-ACP (n-C18:0ACP) => Acyl carrier protein + 1,2-dioctadecanoyl-sn-glycerol 3-phosphate  (cytosol)
   Genes: WP_105880776.1

54. CDP-diacylglycerol synthetase (n-C18:0), EC 2.7.7.41
   CTP + H+ + 1,2-dioctadecanoyl-sn-glycerol 3-phosphate => CDP-1,2-dioctadecanoylglycerol + Diphosphate  (cytosol)
   Genes: WP_005690573.1

55. Phosphatidylglycerol synthase (n-C18:0), EC 2.7.8.5
   CDP-1,2-dioctadecanoylglycerol + Glycerol 3-phosphate => CMP + H+ + Phosphatidylglycerophosphate (dioctadecanoyl, n-C18:0)  (cytosol)
   Genes: WP_005649617.1

56. Phosphatidylglycerol phosphate phosphatase (n-C18:0), EC 3.1.3.27
   H2O + Phosphatidylglycerophosphate (dioctadecanoyl, n-C18:0) => Phosphatidylglycerol (dioctadecanoyl, n-C18:0) + Phosphate  (cytosol)
   Genes: WP_005650347.1 or WP_011271925.1

57. Phosphatidylserine syntase (n-C18:0), EC 2.7.8.8
   CDP-1,2-dioctadecanoylglycerol + L-Serine => CMP + H+ + Phosphatidylserine (dioctadecanoyl, n-C18:0)  (cytosol)
   Genes: WP_005686888.1

58. Phosphatidylserine decarboxylase (n-C18:0), EC 4.1.1.65
   H+ + Phosphatidylserine (dioctadecanoyl, n-C18:0) => CO2 + Phosphatidylethanolamine (dioctadecanoyl, n-C18:0)  (cytosol)
   Genes: WP_005660859.1

59. Phosphatidate phosphatase (n-C18:0)
   H2O + 1,2-dioctadecanoyl-sn-glycerol 3-phosphate => 1,2-Diacyl-sn-glycerol (dioctadecanoyl, n-C18:0) + Phosphate  (cytosol)
   Genes: WP_011271925.1

60. Diacylglycerol kinase (n-C18:0)
   1,2-Diacyl-sn-glycerol (dioctadecanoyl, n-C18:0) + ATP => ADP + H+ + 1,2-dioctadecanoyl-sn-glycerol 3-phosphate  (cytosol)
   Genes: WP_005632174.1

61. Acyl-(acyl carrier protein):phosphate acyltransferase (C18:1)
   H+ + Cis-octadec-11-enoyl-[acyl-carrier protein] (n-C18:1) + Phosphate => Acyl carrier protein + Octadecanoyl-phosphate (n-C18:1)  (cytosol)
   Genes: WP_005544465.1

62. Acyl-phosphate:glycerol-3-phosphate acyltransferase (C18:1)
   Glycerol 3-phosphate + Octadecanoyl-phosphate (n-C18:1) => 1-octadec-11-enoyl-sn-glycerol 3-phosphate + H+ + Phosphate  (cytosol)
   Genes: WP_032826874.1

63. 1-octadec-7-enoyl-sn-glycerol 3-phosphate O-acyltransferase (n-C18:1), EC 2.3.1.51
   1-octadec-11-enoyl-sn-glycerol 3-phosphate + Cis-octadec-11-enoyl-[acyl-carrier protein] (n-C18:1) => Acyl carrier protein + 1,2-dioctadec-11-enoyl-sn-glycerol 3-phosphate  (cytosol)
   Genes: WP_105880776.1

64. CDP-diacylglycerol synthetase (n-C18:1), EC 2.7.7.41
   CTP + H+ + 1,2-dioctadec-11-enoyl-sn-glycerol 3-phosphate => CDP-1,2-dioctadec-11-enoylglycerol + Diphosphate  (cytosol)
   Genes: WP_005690573.1

65. Phosphatidylglycerol synthase (n-C18:1), EC 2.7.8.5
   CDP-1,2-dioctadec-11-enoylglycerol + Glycerol 3-phosphate => CMP + H+ + Phosphatidylglycerophosphate (dioctadec-11-enoyl, n-C18:1)  (cytosol)
   Genes: WP_005649617.1

66. Phosphatidylglycerol phosphate phosphatase (n-C18:1), EC 3.1.3.27
   H2O + Phosphatidylglycerophosphate (dioctadec-11-enoyl, n-C18:1) => Phosphatidylglycerol (dioctadec-11-enoyl, n-C18:1) + Phosphate  (cytosol)
   Genes: WP_005650347.1 or WP_011271925.1

67. Phosphatidylserine syntase (n-C18:1), EC 2.7.8.8
   CDP-1,2-dioctadec-11-enoylglycerol + L-Serine => CMP + H+ + Phosphatidylserine (dioctadec-11-enoyl, n-C18:1)  (cytosol)
   Genes: WP_005686888.1

68. Phosphatidylserine decarboxylase (n-C18:1), EC 4.1.1.65
   H+ + Phosphatidylserine (dioctadec-11-enoyl, n-C18:1) => CO2 + Phosphatidylethanolamine (dioctadec-11-enoyl, n-C18:1)  (cytosol)
   Genes: WP_005660859.1

69. Phosphatidate phosphatase (n-C18:1)
   H2O + 1,2-dioctadec-11-enoyl-sn-glycerol 3-phosphate => 1,2-Diacyl-sn-glycerol (dioctadec-11-enoyl, n-C18:1) + Phosphate  (cytosol)
   Genes: WP_011271925.1

70. Diacylglycerol kinase (n-C18:1)
   1,2-Diacyl-sn-glycerol (dioctadec-11-enoyl, n-C18:1) + ATP => ADP + H+ + 1,2-dioctadec-11-enoyl-sn-glycerol 3-phosphate  (cytosol)
   Genes: WP_005632174.1

71. Glycerol-3-phosphate dehydrogenase (NADP), EC 1.1.1.94
   Dihydroxyacetone phosphate + H+ + NADPH => Glycerol 3-phosphate + NADP+  (cytosol)
   Genes: WP_005665112.1

72. Glycerol-3-phosphate acyltransferase (C12:0), EC 2.3.1.15
   Dodecanoyl-ACP (n-C12:0ACP) + Glycerol 3-phosphate => 1-dodecanoyl-sn-glycerol 3-phosphate + Acyl carrier protein  (cytosol)
   Genes: WP_005544465.1 or WP_011272204.1 or (WP_005544465.1 and WP_011272204.1)

73. Glycerol-3-phosphate acyltransferase (C14:0), EC 2.3.1.15
   Glycerol 3-phosphate + Myristoyl-ACP (n-C14:0ACP) => 1-tetradecanoyl-sn-glycerol 3-phosphate + Acyl carrier protein  (cytosol)
   Genes: WP_005544465.1 or WP_011272204.1 or (WP_005544465.1 and WP_011272204.1)

74. Glycerol-3-phosphate acyltransferase (C14:1), EC 2.3.1.15
   Glycerol 3-phosphate + Cis-tetradec-7-enoyl-[acyl-carrier protein] (n-C14:1) => 1-tetradec-7-enoyl-sn-glycerol 3-phosphate + Acyl carrier protein  (cytosol)
   Genes: WP_005544465.1 or WP_011272204.1 or (WP_005544465.1 and WP_011272204.1)

75. Glycerol-3-phosphate acyltransferase (C16:0), EC 2.3.1.15
   Glycerol 3-phosphate + Palmitoyl-ACP (n-C16:0ACP) => 1-hexadecanoyl-sn-glycerol 3-phosphate + Acyl carrier protein  (cytosol)
   Genes: WP_005544465.1 or WP_011272204.1 or (WP_005544465.1 and WP_011272204.1)

76. Glycerol-3-phosphate acyltransferase (C16:1), EC 2.3.1.15
   Glycerol 3-phosphate + Cis-hexadec-9-enoyl-[acyl-carrier protein] (n-C16:1) => 1-hexadec-9-enoyl-sn-glycerol 3-phosphate + Acyl carrier protein  (cytosol)
   Genes: WP_005544465.1 or WP_011272204.1 or (WP_005544465.1 and WP_011272204.1)

77. Glycerol-3-phosphate acyltransferase (C18:0), EC 2.3.1.15
   Glycerol 3-phosphate + Octadecanoyl-ACP (n-C18:0ACP) => 1-octadecanoyl-sn-glycerol 3-phosphate + Acyl carrier protein  (cytosol)
   Genes: WP_005544465.1 or WP_011272204.1 or (WP_005544465.1 and WP_011272204.1)

78. Glycerol-3-phosphate acyltransferase (C18:1), EC 2.3.1.15
   Glycerol 3-phosphate + Cis-octadec-11-enoyl-[acyl-carrier protein] (n-C18:1) => 1-octadec-11-enoyl-sn-glycerol 3-phosphate + Acyl carrier protein  (cytosol)
   Genes: WP_005544465.1 or WP_011272204.1 or (WP_005544465.1 and WP_011272204.1)

79. Glycerophosphodiester phosphodiesterase (Glycerophosphocholine), EC 3.1.4.46
   Sn-Glycero-3-phosphocholine + H2O => Choline + Glycerol 3-phosphate + H+  (cytosol)
   Genes: WP_013526371.1

80. Glycerophosphodiester phosphodiesterase (Glycerophosphocholine), EC 3.1.4.46
   Sn-Glycero-3-phosphocholine + H2O => Choline + Glycerol 3-phosphate + H+  (periplasm)
   Genes: WP_013526371.1

81. Glycerophosphodiester phosphodiesterase (Glycerophosphoethanolamine), EC 3.1.4.46
   Sn-Glycero-3-phosphoethanolamine + H2O => Ethanolamine + Glycerol 3-phosphate + H+  (periplasm)
   Genes: WP_013526371.1

82. Glycerophosphodiester phosphodiesterase (Glycerophosphoserine), EC 3.1.4.46
   Glycerophosphoserine + H2O => Glycerol 3-phosphate + H+ + L-Serine  (cytosol)
   Genes: WP_013526371.1

83. Glycerophosphodiester phosphodiesterase (Glycerophosphoserine), EC 3.1.4.46
   Glycerophosphoserine + H2O => Glycerol 3-phosphate + H+ + L-Serine  (periplasm)
   Genes: WP_013526371.1

84. Glycerophosphodiester phosphodiesterase (Glycerophosphoglycerol), EC 3.1.4.46
   Glycerophosphoglycerol + H2O => Glycerol + Glycerol 3-phosphate + H+  (periplasm)
   Genes: WP_013526371.1

85. Glycerophosphodiester phosphodiesterase (Glycerophosphoinositol), EC 3.1.4.44
   Sn-Glycero-3-phospho-1-inositol + H2O => Glycerol 3-phosphate + H+ + Myo-Inositol  (cytosol)
   Genes: WP_013526371.1

86. Glycerophosphodiester phosphodiesterase (Glycerophosphoinositol), EC 3.1.4.44
   Sn-Glycero-3-phospho-1-inositol + H2O => Glycerol 3-phosphate + H+ + Myo-Inositol  (periplasm)
   Genes: WP_013526371.1

87. Lysophospholipase L2 (2-acylglycerophosphoethanolamine, n-C12:0)
   2-Acyl-sn-glycero-3-phosphoethanolamine (n-C12:0) + H2O => Dodecanoate (n-C12:0) + Sn-Glycero-3-phosphoethanolamine + H+  (cytosol)
   Genes: WP_042593991.1

88. Glycerophosphodiester phosphodiesterase (Glycerophosphoethanolamine), EC 3.1.4.46
   Sn-Glycero-3-phosphoethanolamine + H2O => Ethanolamine + Glycerol 3-phosphate + H+  (cytosol)
   Genes: WP_013526371.1

89. Lysophospholipase L2 (2-acylglycerophosphoethanolamine, n-C14:0)
   2-Acyl-sn-glycero-3-phosphoethanolamine (n-C14:0) + H2O => Sn-Glycero-3-phosphoethanolamine + H+ + Tetradecanoate (n-C14:0)  (cytosol)
   Genes: WP_042593991.1

90. Lysophospholipase L2 (2-acylglycerophosphoethanolamine, n-C14:1)
   2-Acyl-sn-glycero-3-phosphoethanolamine (n-C14:1) + H2O => Sn-Glycero-3-phosphoethanolamine + H+ + Tetradecenoate (n-C14:1)  (cytosol)
   Genes: WP_042593991.1

91. Lysophospholipase L2 (2-acylglycerophosphoethanolamine, n-C16:0), EC 3.1.1.5
   2-Acyl-sn-glycero-3-phosphoethanolamine (n-C16:0) + H2O => Sn-Glycero-3-phosphoethanolamine + H+ + Hexadecanoate (n-C16:0)  (cytosol)
   Genes: WP_042593991.1

92. Lysophospholipase L2 (2-acylglycerophosphoethanolamine, n-C18:0), EC 3.1.1.5
   2-Acyl-sn-glycero-3-phosphoethanolamine (n-C18:0) + H2O => Sn-Glycero-3-phosphoethanolamine + H+ + Octadecanoate (n-C18:0)  (cytosol)
   Genes: WP_042593991.1

93. Lysophospholipase L2 (2-acylglycerophosphoglycerol, n-C12:0)
   2-Acyl-sn-glycero-3-phosphoglycerol (n-C12:0) + H2O => Dodecanoate (n-C12:0) + Glycerophosphoglycerol + H+  (cytosol)
   Genes: WP_042593991.1

94. Glycerophosphodiester phosphodiesterase (Glycerophosphoglycerol), EC 3.1.4.46
   Glycerophosphoglycerol + H2O => Glycerol + Glycerol 3-phosphate + H+  (cytosol)
   Genes: WP_013526371.1

95. Lysophospholipase L2 (2-acylglycerophosphoglycerol, n-C14:0)
   2-Acyl-sn-glycero-3-phosphoglycerol (n-C14:0) + H2O => Glycerophosphoglycerol + H+ + Tetradecanoate (n-C14:0)  (cytosol)
   Genes: WP_042593991.1

96. Lysophospholipase L2 (2-acylglycerophosphoglycerol, n-C14:1)
   2-Acyl-sn-glycero-3-phosphoglycerol (n-C14:1) + H2O => Glycerophosphoglycerol + H+ + Tetradecenoate (n-C14:1)  (cytosol)
   Genes: WP_042593991.1

97. Lysophospholipase L2 (2-acylglycerophosphoglycerol, n-C16:0)
   2-Acyl-sn-glycero-3-phosphoglycerol (n-C16:0) + H2O => Glycerophosphoglycerol + H+ + Hexadecanoate (n-C16:0)  (cytosol)
   Genes: WP_042593991.1

98. Lysophospholipase L2 (2-acylglycerophosphoglycerol, n-C16:1)
   2-Acyl-sn-glycero-3-phosphoglycerol (n-C16:1) + H2O => Glycerophosphoglycerol + H+ + Hexadecenoate (n-C16:1)  (cytosol)
   Genes: WP_042593991.1

99. Lysophospholipase L2 (2-acylglycerophosphoglycerol, n-C18:0)
   2-Acyl-sn-glycero-3-phosphoglycerol (n-C18:0) + H2O => Glycerophosphoglycerol + H+ + Octadecanoate (n-C18:0)  (cytosol)
   Genes: WP_042593991.1

100. Lysophospholipase L2 (2-acylglycerophosphoglycerol, n-C18:1)
   2-Acyl-sn-glycero-3-phosphoglycerol (n-C18:1) + H2O => Glycerophosphoglycerol + H+ + Octadecenoate (n-C18:1)  (cytosol)
   Genes: WP_042593991.1

101. Phosphatidate phosphatase (periplasmic, n-C12:0)
   H2O + 1,2-didodecanoyl-sn-glycerol 3-phosphate => 1,2-Diacyl-sn-glycerol (didodecanoyl, n-C12:0) + Phosphate  (periplasm)
   Genes: WP_011271925.1

102. Phosphatidate phosphatase (periplasmic, n-C14:0)
   H2O + 1,2-ditetradecanoyl-sn-glycerol 3-phosphate => 1,2-Diacyl-sn-glycerol (ditetradecanoyl, n-C14:0) + Phosphate  (periplasm)
   Genes: WP_011271925.1

103. Phosphatidate phosphatase (periplasmic, n-C14:1)
   H2O + 1,2-ditetradec-7-enoyl-sn-glycerol 3-phosphate => 1,2-Diacyl-sn-glycerol (ditetradec-7-enoyl, n-C14:1) + Phosphate  (periplasm)
   Genes: WP_011271925.1

104. Phosphatidate phosphatase (periplasmic, n-C16:0), EC 3.1.3.4
   H2O + 1,2-dihexadecanoyl-sn-glycerol 3-phosphate => 1,2-Diacyl-sn-glycerol (dihexadecanoyl, n-C16:0) + Phosphate  (periplasm)
   Genes: WP_011271925.1

105. Phosphatidate phosphatase (periplasmic, n-C16:1)
   H2O + 1,2-dihexadec-9-enoyl-sn-glycerol 3-phosphate => 1,2-Diacyl-sn-glycerol (dihexadec-9-enoyl, n-C16:1) + Phosphate  (periplasm)
   Genes: WP_011271925.1

106. Phosphatidate phosphatase (periplasmic, n-C18:0)
   H2O + 1,2-dioctadecanoyl-sn-glycerol 3-phosphate => 1,2-Diacyl-sn-glycerol (dioctadecanoyl, n-C18:0) + Phosphate  (periplasm)
   Genes: WP_011271925.1

107. Phosphatidate phosphatase (periplasmic, n-C18:1)
   H2O + 1,2-dioctadec-11-enoyl-sn-glycerol 3-phosphate => 1,2-Diacyl-sn-glycerol (dioctadec-11-enoyl, n-C18:1) + Phosphate  (periplasm)
   Genes: WP_011271925.1

108. Phosphatidylglycerol phosphate phosphatase (periplasm, n-C14:0), EC 3.1.3.27
   H2O + Phosphatidylglycerophosphate (didodecanoyl, n-C12:0) => Phosphatidylglycerol (didodecanoyl, n-C12:0) + Phosphate  (periplasm)
   Genes: WP_005650347.1 or WP_011271925.1

109. Phospholipase A1 (phosphatidylglycerol, n-C12:0) (periplasm)
   H2O + Phosphatidylglycerol (didodecanoyl, n-C12:0) => 2-Acyl-sn-glycero-3-phosphoglycerol (n-C12:0) + Dodecanoate (n-C12:0) + H+  (periplasm)

110. Phosphatidylglycerol phosphate phosphatase (periplasm, n-C14:0)
   H2O + Phosphatidylglycerophosphate (ditetradecanoyl, n-C14:0) => Phosphatidylglycerol (ditetradecanoyl, n-C14:0) + Phosphate  (periplasm)
   Genes: WP_005650347.1 or WP_011271925.1

111. Phospholipase A1 (phosphatidylglycerol, n-C14:0) (periplasm)
   H2O + Phosphatidylglycerol (ditetradecanoyl, n-C14:0) => 2-Acyl-sn-glycero-3-phosphoglycerol (n-C14:0) + H+ + Tetradecanoate (n-C14:0)  (periplasm)

112. Phosphatidylglycerol phosphate phosphatase (periplasm, n-C14:1)
   H2O + Phosphatidylglycerophosphate (ditetradec-7-enoyl, n-C14:1) => Phosphatidylglycerol (ditetradec-7-enoyl, n-C14:1) + Phosphate  (periplasm)
   Genes: WP_005650347.1 or WP_011271925.1

113. Phospholipase A1 (phosphatidylglycerol, n-C14:1) (periplasm)
   H2O + Phosphatidylglycerol (ditetradec-7-enoyl, n-C14:1) => 2-Acyl-sn-glycero-3-phosphoglycerol (n-C14:1) + H+ + Tetradecenoate (n-C14:1)  (periplasm)

114. Phosphatidylglycerol phosphate phosphatase (periplasm, n-C16:0), EC 3.1.3.27
   H2O + Phosphatidylglycerophosphate (dihexadecanoyl, n-C16:0) => Phosphatidylglycerol (dihexadecanoyl, n-C16:0) + Phosphate  (periplasm)
   Genes: WP_005650347.1 or WP_011271925.1

115. Phospholipase A1 (phosphatidylglycerol, n-C16:0) (periplasm)
   H2O + Phosphatidylglycerol (dihexadecanoyl, n-C16:0) => 2-Acyl-sn-glycero-3-phosphoglycerol (n-C16:0) + H+ + Hexadecanoate (n-C16:0)  (periplasm)

116. Phosphatidylglycerol phosphate phosphatase (periplasm, n-C16:1), EC 3.1.3.27
   H2O + Phosphatidylglycerophosphate (dihexadec-9-enoyl, n-C16:1) => Phosphatidylglycerol (dihexadec-9-enoyl, n-C16:1) + Phosphate  (periplasm)
   Genes: WP_005650347.1 or WP_011271925.1

117. Phospholipase A1 (phosphatidylglycerol, n-C16:1) (periplasm)
   H2O + Phosphatidylglycerol (dihexadec-9-enoyl, n-C16:1) => 2-Acyl-sn-glycero-3-phosphoglycerol (n-C16:1) + H+ + Hexadecenoate (n-C16:1)  (periplasm)

118. Phosphatidylglycerol phosphate phosphatase (periplasm, n-C18:0), EC 3.1.3.27
   H2O + Phosphatidylglycerophosphate (dioctadecanoyl, n-C18:0) => Phosphatidylglycerol (dioctadecanoyl, n-C18:0) + Phosphate  (periplasm)
   Genes: WP_005650347.1 or WP_011271925.1

119. Phospholipase A1 (phosphatidylglycerol, n-C18:0) (periplasm)
   H2O + Phosphatidylglycerol (dioctadecanoyl, n-C18:0) => 2-Acyl-sn-glycero-3-phosphoglycerol (n-C18:0) + H+ + Octadecanoate (n-C18:0)  (periplasm)

120. Phosphatidylglycerol phosphate phosphatase (periplasm, n-C18:1), EC 3.1.3.27
   H2O + Phosphatidylglycerophosphate (dioctadec-11-enoyl, n-C18:1) => Phosphatidylglycerol (dioctadec-11-enoyl, n-C18:1) + Phosphate  (periplasm)
   Genes: WP_005650347.1 or WP_011271925.1

121. Phospholipase A1 (phosphatidylglycerol, n-C18:1) (periplasm)
   H2O + Phosphatidylglycerol (dioctadec-11-enoyl, n-C18:1) => 2-Acyl-sn-glycero-3-phosphoglycerol (n-C18:1) + H+ + Octadecenoate (n-C18:1)  (periplasm)

122. Phospholipase A1 (phosphatidylethanolamine, n-C12:0) (periplasm)
   H2O + Phosphatidylethanolamine (didodecanoyl, n-C12:0) => 2-Acyl-sn-glycero-3-phosphoethanolamine (n-C12:0) + Dodecanoate (n-C12:0) + H+  (periplasm)

123. Phospholipase A1 (phosphatidylethanolamine, n-C14:0) (periplasm)
   H2O + Phosphatidylethanolamine (ditetradecanoyl, n-C14:0) => 2-Acyl-sn-glycero-3-phosphoethanolamine (n-C14:0) + H+ + Tetradecanoate (n-C14:0)  (periplasm)

124. Phospholipase A1 (phosphatidylethanolamine, n-C14:1) (periplasm)
   H2O + Phosphatidylethanolamine (ditetradec-7-enoyl, n-C14:1) => 2-Acyl-sn-glycero-3-phosphoethanolamine (n-C14:1) + H+ + Tetradecenoate (n-C14:1)  (periplasm)

125. Phospholipase A1 (phosphatidylethanolamine, n-C16:0) (periplasm), EC 3.1.1.32
   H2O + Phosphatidylethanolamine (dihexadecanoyl, n-C16:0) => 2-Acyl-sn-glycero-3-phosphoethanolamine (n-C16:0) + H+ + Hexadecanoate (n-C16:0)  (periplasm)

126. Phospholipase A1 (phosphatidylethanolamine, n-C18:0) (periplasm), EC 3.1.1.32
   H2O + Phosphatidylethanolamine (dioctadecanoyl, n-C18:0) => 2-Acyl-sn-glycero-3-phosphoethanolamine (n-C18:0) + H+ + Octadecanoate (n-C18:0)  (periplasm)